Riboflavin metabolism in Limosilactobacillus reuteri
Subsystem of Lreu_draft_3_add_metacyc (Lactobacillus_reuteri_MM41A_GEM), a genome-scale metabolic model of Limosilactobacillus reuteri. It holds 3 reactions and 5 genes.
The model file names no subsystems; reactions are grouped by the subsystem or pathway that their identifiers have in BiGG, VMH, KEGG or MetaCyc, so a group may be only a fragment of its pathway.

1. Acid phosphatase (FMN), EC 3.1.3.102, 3.1.3.2
   FMN + H2O -> Phosphate + Riboflavin  (cytosol)
   Genes: b0446_missing or b3812_missing or MBLCLPDI_01058
   Rhea 35587, 35588; KEGG R00548; MetaNetX MNXR95393

2. GTP cyclohydrolase II
   GTP + 3 H2O -> 2 5 Diamino 6 hydroxy 4 5 phosphoribosylamino pyrimidine + Formate + 2 H+ + Diphosphate  (cytosol)
   Genes: MBLCLPDI_00966
   MetaNetX MNXR100454

3. Diaminohydroxyphosphoribosylaminopyrimidine deaminase
   2 5 Diamino 6 hydroxy 4 5 phosphoribosylamino pyrimidine + H2O + H+ -> 5-Amino-6-(5'-phosphoribosylamino)uracil + Ammonium  (cytosol)
   Genes: MBLCLPDI_00964
   MetaNetX MNXR97430